Valine, leucine and isoleucine degradation in Sphaerochaeta pleomorpha str. Grapes
Subsystem of KBase model GCF_000236685.1, a genome-scale metabolic model of Sphaerochaeta pleomorpha str. Grapes. It holds 3 reactions and 1 gene.
The model file names no subsystems; reactions are grouped by the subsystem or pathway that their identifiers have in BiGG, VMH, KEGG or MetaCyc, so a group may be only a fragment of its pathway.

- 2-Oxoglutarate + L-Isoleucine <-> L-Glutamate + 3MOP in the cytosol. L-Isoleucine:2-oxoglutarate aminotransferase (EC 2.6.1.42), encoded by SPIGRAPES_RS04575.
- 2-Oxoglutarate + L-Valine <-> L-Glutamate + 3-Methyl-2-oxobutanoate in the cytosol. L-Valine:2-oxoglutarate aminotransferase (EC 2.6.1.42, 2.6.1.6), encoded by SPIGRAPES_RS04575.
- 2-Oxoglutarate + L-Leucine <-> L-Glutamate + 4MOP in the cytosol. L-Leucine:2-oxoglutarate aminotransferase (EC 2.6.1.42, 2.6.1.6, 2.6.1.67), encoded by SPIGRAPES_RS04575.